AGORA2 Campylobacter coli LMG 23336: Unassigned
Organism: Campylobacter coli LMG 23336
5 reactions and 4 genes.

1. Propanoate:CoA ligase (AMP-forming) irreversible
   ATP + H+ + Propionate -> Propinol adenylate + Diphosphate  (cytosol)
   Genes: CCO76_RS06380 or WP_002795122.1 or CCO76_RS01860

2. Propinol Adenylate:Coa Ligase (AMP-Forming) Ec:6.2.1.17 Ec:6.2.1.1
   Propinol adenylate + CoA <-> AMP + H+ + Propanoyl-CoA  (cytosol)
   Genes: WP_002795122.1 or CCO76_RS01860 or CCO76_RS06380

3. ATP:(R)-Glycerate 3-Phosphotransferase Ec:2.7.1.31
   ATP + D-glycerate -> 3-Phospho-D-glycerate + ADP + H+  (cytosol)

4. Isocitrate:NADP+ Oxidoreductase (Decarboxylating) Ec:1.1.1.42
   Isocitrate + NADP+ <-> oxalatosuccinate(3-) + H+ + NADPH  (cytosol)
   Genes: CCO76_RS05435

5. Oxalosuccinate:NADP+ Oxidoreductase (Decarboxylating) Ec:1.1.1.42
   oxalatosuccinate(3-) + H+ -> 2-Oxoglutarate + CO2  (cytosol)
   Genes: CCO76_RS05435